Vitamin B12 metabolism in Streptococcus agalactiae MRI Z1 012
Subsystem of AGORA2 Streptococcus agalactiae MRI Z1 012, a genome-scale metabolic model of Streptococcus agalactiae MRI Z1 012, version 2.01. It holds 10 reactions.

1. Cobinamide adenyltransferase (CBIAT), EC 2.5.1.17
   ATP + Cobinamide + H+ <-> Adenosyl cobinamide + triphosphate(5-)  (cytosol)

2. Adenosyl cobinamide kinase (ADOCBIK), EC 2.7.1.156
   Adenosyl cobinamide + ATP -> Adenosyl cobinamide phosphate + ADP + H+  (cytosol)

3. Adenosyl cobinamide phosphate guanyltransferase (ACBIPGT), EC 2.7.1.156
   Adenosyl cobinamide phosphate + GTP + H+ -> Adenosine-GDP-cobinamide + Diphosphate  (cytosol)

4. Adenosylcobalamin 5-phosphate synthase (ADOCBLS), EC 3.1.3.73
   Adenosine-GDP-cobinamide + N1-(alpha-D-ribosyl)-5,6-dimethylbenzimidazole -> Adenosylcobalamin + GMP + H+  (cytosol)

5. Oxygen Independent coproporphyrinogen-III oxidase (CPPPGO2), EC 1.3.99.22
   2 S-Adenosyl-L-methionine + Coproporphyrinogen III -> 2 CO2 + 2 5-Deoxyadenosine + 2 L-methionine + Protoporphyrinogen IX  (cytosol)

6. protoporphyrinogen oxidase (anaerobic) (PPPGO3), EC 1.3.3.4
   3 Fumarate + Protoporphyrinogen IX -> Protoporphyrin + 3 Succinate  (cytosol)

7. alpha-ribazole 5-phosphate phosphatase (RZ5PP), EC 3.1.3.-
   N1-(5-Phospho-alpha-D-ribosyl)-5,6-dimethylbenzimidazole + H2O -> phosphate + N1-(alpha-D-ribosyl)-5,6-dimethylbenzimidazole  (cytosol)

8. uroporphyrinogen methyltransferase (UPP3MT), EC 2.1.1.107
   2 S-Adenosyl-L-methionine + Uroporphyrinogen III -> 2 S-Adenosyl-L-homocysteine + dihydrosirohydrochlorin + H+  (cytosol)

9. sirohydrochlorin dehydrogenase (NAD) (SHCHD2), EC 1.3.1.76, 2.1.1.107
   dihydrosirohydrochlorin + NAD+ -> H+ + NADH + sirohydrochlorin  (cytosol)

10. sirohydrochlorin ferrochelatase (SHCHF), EC 2.1.1.107, 1.3.1.76, 4.99.1.4
   Fe2+ + sirohydrochlorin -> 3 H+ + Siroheme  (cytosol)